kegg_model (ArnaudBelcour/kegg2bipartitegraph): Biosynthesis of secondary metabolites (part 12 of 13)
Organism: an organism or community that the file does not name
2751 reactions and 2385 genes.

2316. 7(1)-hydroxychlorophyll-a:NAD+ oxidoreductase
   7(1)-Hydroxychlorophyll a + NAD+ => Chlorophyll b + NADH + H+  (cytosol)
   Genes: K13606

2317. ATP:sulfate adenylyltransferase
   ATP + Sulfate => Diphosphate + Adenylyl sulfate  (cytosol)
   Genes: K00955 or K00956 or K00957 or K00958 or K13811

2318. (S)-malate:quinone oxidoreductase
   (S)-Malate + Quinone => Oxaloacetate + Hydroquinone  (cytosol)
   Genes: K00116

2319. sn-glycerol-1-phosphate:NAD 2-oxidoreductase
   sn-Glycerol 1-phosphate + NAD+ => Glycerone phosphate + NADH + H+  (cytosol)
   Genes: K00096

2320. (S)-3-hydroxybutanoyl-CoA hydro-lyase
   (S)-3-Hydroxybutanoyl-CoA => Crotonoyl-CoA + H2O  (cytosol)
   Genes: K01692 or K01715 or K01782 or K01825 or K07511 or K07514 or K07515 or K10527 or K13767 or K15016

2321. (+)-secoisolariciresinol:NADPH+ oxidoreductase
   (+)-Secoisolariciresinol + NADP+ => (-)-Lariciresinol + NADPH + H+  (cytosol)
   Genes: K21568

2322. (-)-lariciresinol:NADP+ oxidoreductase
   (-)-Lariciresinol + NADP+ => (-)-Pinoresinol + NADPH + H+  (cytosol)
   Genes: K21568

2323. (-)-menthol:NADP+ oxidoreductase
   (-)-Menthol + NADP+ => (-)-Menthone + NADPH + H+  (cytosol)
   Genes: K15094

2324. 14-demethyllanosterol,ferrocytochrome-b5:oxygen oxidoreductase (hydroxylating)
   14-Demethyllanosterol + 6 Ferrocytochrome b5 + 3 Oxygen + 6 H+ => 4alpha-Methylzymosterol-4-carboxylate + 6 Ferricytochrome b5 + 4 H2O  (cytosol)
   Genes: K07750

2325. rxn07325
   4alpha-Methylzymosterol-4-carboxylate + NADP+ => 3-Keto-4-methylzymosterol + NADPH + H+ + CO2  (cytosol)
   Genes: K07748

2326. 4alpha-methylzymosterol:NADP+ 3-oxidoreductase
   3-Keto-4-methylzymosterol + NADPH + H+ => 4alpha-Methylzymosterol + NADP+  (cytosol)
   Genes: K09827 or K13373

2327. 4alpha-methylzymosterol,ferrocytochrome-b5:oxygen oxidoreductase (hydroxylating)
   4alpha-Methylzymosterol + 6 Ferrocytochrome b5 + 3 Oxygen + 6 H+ => 4alpha-Carboxy-5alpha-cholesta-8,24-dien-3beta-ol + 6 Ferricytochrome b5 + 4 H2O  (cytosol)
   Genes: K07750

2328. 4alpha-carboxy-5alpha-cholesta-8,24-dien-3beta-ol:NADP+ 3-oxidoreductase (decarboxylating)
   4alpha-Carboxy-5alpha-cholesta-8,24-dien-3beta-ol + NADP+ => Zymosterone + NADPH + H+ + CO2  (cytosol)
   Genes: K07748

2329. zymosterol:NADP+ 3-oxidoreductase
   Zymosterone + NADPH + H+ => Zymosterol + NADP+  (cytosol)
   Genes: K09827 or K13373

2330. S-adenosyl-L-methionine:zymosterol C-methyltransferase
   S-Adenosyl-L-methionine + Zymosterol => S-Adenosyl-L-homocysteine + Fecosterol  (cytosol)
   Genes: K00559

2331. C-8 sterol isomerase
   Fecosterol => Episterol  (cytosol)
   Genes: K09829

2332. rxn03007
   Zymosterol + NADPH + H+ => 5alpha-Cholest-8-en-3beta-ol + NADP+  (cytosol)
   Genes: K09828

2333. stemmadenine:NADP+ 17-oxidoreductase
   Stemmadenine + NADP+ => 17-Dehydrostemmadenine + NADPH + H+  (cytosol)
   Genes: K27790

2334. 17-dehydrostemmadenine:NADP+ 3(4)-oxidoreductase
   17-Dehydrostemmadenine + NADP+ => 3,17-Didehydrostemmadenine + NADPH  (cytosol)
   Genes: K27789

2335. R13329
   3,17-Didehydrostemmadenine => 17-Dehydropreakuammicine + H+  (cytosol)
   Genes: K27780

2336. 17-dehydropreakuammicine hydrolase (decarboxylating)
   17-Dehydropreakuammicine + H2O => Norfluorocurarine + Methanol + CO2  (cytosol)
   Genes: K27781

2337. (19E)-cura-2(16),19-dien-17-al,[NADPH---hemoprotein reductase]:oxygen oxidoreductase (18-hydroxylating)
   Norfluorocurarine + [Reduced NADPH---hemoprotein reductase] + Oxygen => 18-Hydroxynorfluorocurarine + [Oxidized NADPH---hemoprotein reductase] + H2O  (cytosol)
   Genes: K27782

2338. 17,18-epoxy-17-hydroxycur-19-ene:NADP+ oxidoreductase
   18-Hydroxynorfluorocurarine + NADPH + H+ => Wieland-Gumlich aldehyde + NADP+  (cytosol)
   Genes: K27783

2339. R13382
   17-Dehydropreakuammicine + H2O => 17-Dehydropreakuammicine hydrate  (cytosol)
   Genes: K27780

2340. R13331
   17-Dehydropreakuammicine hydrate => Akuammicine + Formate  (cytosol)
   Genes: K27780

2341. citrate hydro-lyase (cis-aconitate-forming)
   Citrate => cis-Aconitate + H2O  (cytosol)
   Genes: K01681 or K01682 or K27802

2342. geranylgeranyl-diphosphate hydratase (ent-8alpha-hydroxylabd-13-en-15-yl-diphosphate-forming);
   ent-8alpha-Hydroxylabd-13-en-15-yl diphosphate => Geranylgeranyl diphosphate + H2O  (cytosol)
   Genes: K22946

2343. 7(1)-hydroxychlorophyll-a:NADP+ oxidoreductase
   7(1)-Hydroxychlorophyll a + NADP+ => Chlorophyll b + NADPH + H+  (cytosol)
   Genes: K13606

2344. 5alpha-cholest-7-en-3beta-ol delta7-delta8-isomerase
   Lathosterol => 5alpha-Cholest-8-en-3beta-ol  (cytosol)
   Genes: K01824

2345. CoA nucleotidohydrolase
   CoA + H2O => Pantetheine 4'-phosphate + Adenosine 3',5'-bisphosphate  (cytosol)
   Genes: K17879 or K18568

2346. pantetheine-4'-phosphate phosphohydrolase
   Pantetheine 4'-phosphate + H2O => Pantetheine + Orthophosphate  (cytosol)
   Genes: K18569

2347. R10749
   C20821 + Pantetheine => OA-6129 A  (cytosol)

2348. N6-(L-1,3-dicarboxypropyl)-L-lysine:NAD+ oxidoreductase;
   N6-(L-1,3-Dicarboxypropyl)-L-lysine + NAD+ + H2O => L-Glutamate + L-2-Aminoadipate 6-semialdehyde + NADH + H+  (cytosol)
   Genes: K14157

2349. ethanol:cytochrome c oxidoreductase
   Ethanol + 2 Ferricytochrome cL => Acetaldehyde + 2 Ferrocytochrome cL + 2 H+  (cytosol)
   Genes: K14028 or K14029

2350. L-arogenate:NADP+ oxidoreductase
   L-Arogenate + NADP+ => L-Tyrosine + CO2 + NADPH + H+  (cytosol)
   Genes: K15226 or K15227

2351. R08825
   L-Tyrosine + Betalamic acid => Portulacaxanthin II + H2O  (cytosol)

2352. portulacaxanthin-II,dopaxanthin:oxygen oxidoreductase
   Portulacaxanthin II + Oxygen + Dopaxanthin => Dopaxanthin + H2O + Dopaxanthin quinone  (cytosol)

2353. dopaxanthin:oxygen oxidoreductase
   2 Dopaxanthin + Oxygen => 2 Dopaxanthin quinone + 2 H2O  (cytosol)

2354. R08829
   Dopaxanthin quinone => Betanidin  (cytosol)

2355. UDP-glucose:betanidin 6-O-beta-D-glucosyltransferase
   Betanidin + UDP-glucose => Gomphrenin-I + UDP  (cytosol)
   Genes: K15775

2356. UDP-glucose:betanidin 5-O-beta-D-glucosyltransferase
   Betanidin + UDP-glucose => Betanin + UDP  (cytosol)
   Genes: K15774

2357. 1-O-feruloyl-beta-D-glucose:betanin feruloyltransferase
   Betanin + 1-O-Feruloyl-beta-D-glucose => Lampranthin II + D-Glucose  (cytosol)

2358. UDP-glucuronate:betanin beta-D-glucuronosyltransferase
   Betanin + UDP-glucuronate => Amaranthin + UDP  (cytosol)
   Genes: K26038

2359. 1-O-feruloyl-beta-D-glucose:amaranthin feruloyltransferase
   Amaranthin + 1-O-Feruloyl-beta-D-glucose => Celosianin II + D-Glucose  (cytosol)

2360. L-tyrosine:oxygen oxidoreductase (deaminating)
   L-Tyrosine + H2O + Oxygen => 3-(4-Hydroxyphenyl)pyruvate + Ammonia + Hydrogen peroxide  (cytosol)
   Genes: K03334

2361. L-tyrosine:NAD+ oxidoreductase (deaminating)
   L-Tyrosine + H2O + NAD+ => 3-(4-Hydroxyphenyl)pyruvate + Ammonia + NADH + H+  (cytosol)
   Genes: K00270

2362. R13031
   L-Tyrosine + NADPH + Oxygen + H+ => 3,4-Dihydroxy-L-phenylalanine + NADP+ + H2O  (cytosol)
   Genes: K26037

2363. 3,4-dihydroxy-L-phenylalanine:oxygen 4,5-oxidoreductase (decyclizing)
   3,4-Dihydroxy-L-phenylalanine + Oxygen => 4,5-seco-Dopa  (cytosol)
   Genes: K15777

2364. R08837
   4,5-seco-Dopa => Betalamic acid + H2O  (cytosol)

2365. R08820
   cyclo-Dopa 5-O-glucoside + Betalamic acid => Betanin + H2O  (cytosol)

2366. R08818
   cyclo-Dopa-glucuronylglucoside + Betalamic acid => Amaranthin + H2O  (cytosol)

2367. R08835
   Dopamine + Betalamic acid => Miraxanthin-V + H2O  (cytosol)

2368. R08821
   2-Carboxy-2,3-dihydro-5,6-dihydroxyindole + Betalamic acid => Betanidin + H2O  (cytosol)

2369. R13032
   3,4-Dihydroxy-L-phenylalanine + NADPH + Oxygen + H+ => 2-Carboxy-2,3-dihydro-5,6-dihydroxyindole + NADP+ + 2 H2O  (cytosol)
   Genes: K26037

2370. UDP-glucose:2,3-dihydro-5,6-dihydroxyindole-2-carboxylate 5-O-beta-D-glucosyltransferase
   2-Carboxy-2,3-dihydro-5,6-dihydroxyindole + UDP-glucose => cyclo-Dopa 5-O-glucoside + UDP  (cytosol)
   Genes: K15776

2371. UDP-glucuronate:cyclo-DOPA-5-O-glucoside 2'-O-beta-D-glucuronosyltransferase
   cyclo-Dopa 5-O-glucoside + UDP-glucuronate => cyclo-Dopa-glucuronylglucoside + UDP  (cytosol)

2372. 3,4-dihydroxy-L-phenylalanine carboxy-lyase
   3,4-Dihydroxy-L-phenylalanine => Dopamine + CO2  (cytosol)
   Genes: K01592 or K01593

2373. 4-(2-aminoethyl)-1,2-benzenediol:oxygen oxidoreductase(deaminating)(flavin-containing)
   Dopamine + H2O + Oxygen => 3,4-Dihydroxyphenylacetaldehyde + Ammonia + Hydrogen peroxide  (cytosol)
   Genes: K00274 or K00276 or K13371 or K13372 or K25271 or K25272

2374. 3,4-dihydroxyphenylacetaldehyde hydro-lyase (adding dopamine)
   3,4-Dihydroxyphenylacetaldehyde + Dopamine => (S)-Norlaudanosoline + H2O  (cytosol)
   Genes: K13382

2375. S-adenosyl-L-methionine:(RS)-norcoclaurine 6-O-methyltransferase
   S-Adenosyl-L-methionine + (S)-Norlaudanosoline => S-Adenosyl-L-homocysteine + (S)-6-O-Methylnorlaudanosoline  (cytosol)
   Genes: K13383

2376. S-adenosyl-L-methionine:3'-hydroxy-N-methyl-(S)-coclaurine 4'-O-methyltransferase
   S-Adenosyl-L-methionine + (S)-6-O-Methylnorlaudanosoline => S-Adenosyl-L-homocysteine + (S)-Norreticuline  (cytosol)
   Genes: K13386

2377. S-adenosyl-L-methionine:(S)-norreticuline 7-O-methyltransferase
   (S)-Norreticuline + S-Adenosyl-L-methionine => (S)-Norlaudanine + S-Adenosyl-L-homocysteine  (cytosol)
   Genes: K22088

2378. R11740
   (S)-Norlaudanine + S-Adenosyl-L-methionine => (S)-Tetrahydropapaverine + S-Adenosyl-L-homocysteine  (cytosol)

2379. (S)-tetrahydropapaverine:oxygen oxidoreductase
   (S)-Tetrahydropapaverine + 2 Oxygen => Papaverine + 2 Hydrogen peroxide  (cytosol)
   Genes: K22089

2380. S-adenosyl-L-methionine:(RS)-1-benzyl-1,2,3,4-tetrahydroisoquinolie N- methyltransferase
   S-Adenosyl-L-methionine + (S)-Norreticuline => S-Adenosyl-L-homocysteine + (S)-Reticuline  (cytosol)
   Genes: K13384

2381. R08794
   S-Adenosyl-L-methionine + (S)-6-O-Methylnorlaudanosoline => S-Adenosyl-L-homocysteine + 3'-Hydroxy-N-methyl-(S)-coclaurine  (cytosol)
   Genes: K13384

2382. rxn12093
   Dopamine + 4-Hydroxydihydrocinnamaldehyde => (S)-Autumnaline  (cytosol)

2383. rxn12094
   (S)-Autumnaline + NADPH + Oxygen + H+ => Isoandrocymbine + NADP+ + 2 H2O  (cytosol)

2384. L-tyrosine,[reduced NADPH-hemoprotein reductase]:oxygen oxidoreductase (N-hydroxylating)
   L-Tyrosine + Oxygen + [Reduced NADPH---hemoprotein reductase] => N-Hydroxy-L-tyrosine + [Oxidized NADPH---hemoprotein reductase] + H2O  (cytosol)
   Genes: K13027

2385. N-hydroxy-L-tyrosine,[reduced NADPH-hemoprotein reductase]:oxygen oxidoreductase (N-hydroxylating)
   N-Hydroxy-L-tyrosine + Oxygen + [Reduced NADPH---hemoprotein reductase] => N,N-Dihydroxy-L-tyrosine + [Oxidized NADPH---hemoprotein reductase] + H2O  (cytosol)
   Genes: K13027

2386. L-tyrosine,NADPH:oxygen oxidoreductase (N-hydroxylating)
   N,N-Dihydroxy-L-tyrosine => (E)-4-Hydroxyphenylacetaldehyde oxime + CO2 + H2O  (cytosol)
   Genes: K13027

2387. (E)-4-hydroxyphenylacetaldehyde oxime,[reduced NADPH-hemoprotein reductase]:oxygen oxidoreductase
   (E)-4-Hydroxyphenylacetaldehyde oxime + [Reduced NADPH---hemoprotein reductase] + Oxygen => (S)-4-Hydroxymandelonitrile + [Oxidized NADPH---hemoprotein reductase] + 2 H2O  (cytosol)
   Genes: K13029

2388. UDPglucose:(S)-4-hydroxymandelonitrile beta-D-glucosyltransferase
   UDP-glucose + (S)-4-Hydroxymandelonitrile => UDP + Dhurrin  (cytosol)
   Genes: K13030

2389. 4-hydroxymandelonitrile hydroxybenzaldehyde-lyase
   (S)-4-Hydroxymandelonitrile => Hydrogen cyanide + 4-Hydroxybenzaldehyde  (cytosol)
   Genes: K08249

2390. L-tyrosine,tetrahydrobiopterin:oxygen oxidoreductase(3-hydroxylating)
   L-Tyrosine + Tetrahydrobiopterin + Oxygen => 3,4-Dihydroxy-L-phenylalanine + 4a-Hydroxytetrahydrobiopterin  (cytosol)
   Genes: K00501

2391. L-tyrosine carboxy-lyase (tyramine-forming)
   L-Tyrosine => Tyramine + CO2  (cytosol)
   Genes: K01592 or K01593 or K18933

2392. rxn12083
   Tyramine + 3,4-Dihydroxybenzaldehyde => Norcraugsodine + H2O  (cytosol)

2393. R11751
   Norcraugsodine + NADPH + H+ => Norbelladine + NADP+  (cytosol)
   Genes: K22090

2394. S-adenosyl-L-methionine:norbelladine O-methyltransferase
   Norbelladine + S-Adenosyl-L-methionine => 4'-O-Methylnorbelladine + S-Adenosyl-L-homocysteine  (cytosol)
   Genes: K21311

2395. rxn12086
   4'-O-Methylnorbelladine + [Reduced NADPH---hemoprotein reductase] + Oxygen => N-Demethylnarwedine + [Oxidized NADPH---hemoprotein reductase] + 2 H2O  (cytosol)
   Genes: K21208

2396. rxn12088
   N-Demethylnarwedine + NADPH => Norgalanthamine + NADP+  (cytosol)

2397. S-adenosyl-L-homocysteine:norgalanthamine N-methyltransferase
   Norgalanthamine + S-Adenosyl-L-methionine => Galanthamine + S-Adenosyl-L-homocysteine  (cytosol)

2398. monophenol,L-dopa:oxygen oxidoreductase
   Tyramine + Oxygen + NADH + H+ => Dopamine + NAD+ + H2O  (cytosol)
   Genes: K00505

2399. L-tyrosine:hydrogen-peroxide oxidoreductase (L-dopa-forming)
   L-Tyrosine + Hydrogen peroxide => 3,4-Dihydroxy-L-phenylalanine + H2O  (cytosol)
   Genes: K24287

2400. L-tyrosine 2,3-aminomutase
   L-Tyrosine => (S)-beta-Tyrosine  (cytosol)
   Genes: K21181

2401. L-tyrosine carboxy-lyase (oxidative-deaminating)
   L-Tyrosine + Oxygen + H2O => 4-Hydroxyphenylacetaldehyde + CO2 + Ammonia + Hydrogen peroxide  (cytosol)
   Genes: K22327

2402. L-tyrosine ammonia-lyase (trans-p-hydroxycinnamate-forming)
   L-Tyrosine => 4-Coumarate + Ammonia  (cytosol)
   Genes: K10774 or K13064

2403. rxn03941
   3'-Amino-3'-deoxy-AMP + L-Tyrosine => N6,N6,O-Tridemethylpuromycin-5'-phosphate  (cytosol)
   Genes: K12631

2404. L-tyrosine,[reduced NADPH-hemoprotein reductase]:oxygen oxidoreductase (N-hydroxylating)
   L-Tyrosine + 2 Oxygen + 2 [Reduced NADPH---hemoprotein reductase] => (E)-4-Hydroxyphenylacetaldehyde oxime + 2 [Oxidized NADPH---hemoprotein reductase] + 3 H2O + CO2  (cytosol)
   Genes: K13027

2405. L-tyrosine:oxygen oxidoreductase
   L-Tyrosine + Oxygen => 3,4-Dihydroxy-L-phenylalanine + H2O  (cytosol)
   Genes: K00505

2406. 1,2-benzenediol:oxygen oxidoreductase
   Oxygen + 2 L-Tyrosine => 2 3,4-Dihydroxy-L-phenylalanine  (cytosol)
   Genes: K00422

2407. 2'-deoxymugineic acid:NADP+ 3''-oxidoreductase
   2'-Deoxymugineic acid + NADP+ => 3''-Deamino-3''-oxonicotianamine + NADPH + H+  (cytosol)
   Genes: K22374

2408. L-histidinol-phosphate phosphohydrolase
   L-Histidinol phosphate + H2O => L-Histidinol + Orthophosphate  (cytosol)
   Genes: K01089 or K04486 or K05602 or K18649 or K28842

2409. L-histidinol:NAD+ oxidoreductase
   L-Histidinol + NAD+ => L-Histidinal + NADH + H+  (cytosol)
   Genes: K00013 or K14152

2410. L-histidinal:NAD+ oxidoreductase
   L-Histidinal + H2O + NAD+ => L-Histidine + NADH + H+  (cytosol)
   Genes: K00013 or K14152

2411. S-adenosyl-L-methionine:L-histidine Nalpha-methyltransferase
   L-Histidine + 3 S-Adenosyl-L-methionine + H+ => Hercynine + 3 S-Adenosyl-L-homocysteine  (cytosol)
   Genes: K18911 or K20246

2412. R13641
   Hercynine + [Protein]-S-sulfanyl-L-cysteine => Ergothioneine + [Protein]-L-cysteine  (cytosol)
   Genes: K28982

2413. rxn12063
   L-Histidine => Pilocarpine  (cytosol)

2414. L-histidine carboxy-lyase (histamine-forming)
   L-Histidine => Histamine + CO2  (cytosol)
   Genes: K01590

2415. (S)-squalene-2,3-epoxide hydro-lyase (dammarenediol-II forming)
   Dammarenediol-II => (S)-2,3-Epoxysqualene + H2O  (cytosol)
   Genes: K15817

2416. D-mannose 6-phosphate 1,6-phosphomutase
   D-Mannose 6-phosphate => D-Mannose 1-phosphate  (cytosol)
   Genes: K01840 or K15778 or K16881 or K17497

2417. GTP:alpha-D-mannose-1-phosphate guanylyltransferase
   GTP + D-Mannose 1-phosphate => Diphosphate + GDP-mannose  (cytosol)
   Genes: K00966 or K00971 or K16011 or K16881

2418. GDP-mannose 3,5-epimerase
   GDP-mannose => GDP-L-galactose  (cytosol)
   Genes: K10046

2419. GDP-beta-L-galactose:hexose 1-phosphate guanylyltransferase
   GDP-L-galactose + D-Mannose 1-phosphate => beta-L-Galactose 1-phosphate + GDP-mannose  (cytosol)
   Genes: K14190

2420. beta-L-galactose-1-phosphate phosphohydrolase
   beta-L-Galactose 1-phosphate + H2O => L-Galactose + Orthophosphate  (cytosol)
   Genes: K10047 or K18649

2421. L-galactose:NAD+ 1-oxidoreductase
   L-Galactose + NAD+ => L-Galactono-1,4-lactone + NADH + H+  (cytosol)
   Genes: K00064 or K17744 or K28472

2422. L-galactono-1,4-lactone:ferricytochrome-c oxidoreductase
   L-Galactono-1,4-lactone + 2 Ferricytochrome c => Ascorbate + 2 Ferrocytochrome c + 2 H+  (cytosol)
   Genes: K00225

2423. 1-aminocyclopropane-1-carboxylate oxygenase (ethylene-forming)
   1-Aminocyclopropane-1-carboxylate + Ascorbate + Oxygen => Ethylene + Cyanide ion + Dehydroascorbate + CO2 + 2 H2O  (cytosol)
   Genes: K05933

2424. R11429
   D-Mannose 1-phosphate => NDP-D-mannose  (cytosol)
   Genes: K21210

2425. R11430
   NDP-D-mannose => NDP-4-oxo-6-deoxy-D-mannose  (cytosol)
   Genes: K21211

2426. R11431
   NDP-4-oxo-6-deoxy-D-mannose => NDP-2,6-dideoxy-D-glycero-hex-2-enos-4-ulose  (cytosol)
   Genes: K21212

2427. R11432
   NDP-2,6-dideoxy-D-glycero-hex-2-enos-4-ulose => NDP-2-amino-4-oxo-2,6-dideoxy-D-galactose  (cytosol)
   Genes: K21213

2428. R11433
   NDP-2-amino-4-oxo-2,6-dideoxy-D-galactose => NDP-2-amino-2,6-dideoxy-D-galactose  (cytosol)
   Genes: K21214

2429. R11434
   NDP-2-amino-2,6-dideoxy-D-galactose => NDP-2-methylamino-2,6-dideoxy-D-galactose  (cytosol)
   Genes: K21215

2430. ethanol:quinone oxidoreductase
   Ethanol + Ubiquinone => Acetaldehyde + Ubiquinol  (cytosol)
   Genes: K22473 or K22474

2431. rxn06454
   Hemoglobin + Oxygen => Oxyhemoglobin  (cytosol)

2432. CTP: 2-C-methyl-D-erythritol 4-phosphate cytidylyltransferase
   2-C-Methyl-D-erythritol 4-phosphate + CTP => 4-(Cytidine 5'-diphospho)-2-C-methyl-D-erythritol + Diphosphate  (cytosol)
   Genes: K00991 or K12506

2433. ATP:4-(cytidine 5'-diphospho)-2-C-methyl-D-erythritol 2-phosphotransferase
   4-(Cytidine 5'-diphospho)-2-C-methyl-D-erythritol + ATP => 2-Phospho-4-(cytidine 5'-diphospho)-2-C-methyl-D-erythritol + ADP  (cytosol)
   Genes: K00919

2434. 2-phospho-4-(cytidine 5'-diphospho)-2-C-methyl-D-erythritol CMP-lyase (cyclizing)
   2-Phospho-4-(cytidine 5'-diphospho)-2-C-methyl-D-erythritol => 2-C-Methyl-D-erythritol 2,4-cyclodiphosphate + CMP  (cytosol)
   Genes: K01770 or K12506

2435. hydrogen-peroxide:hydrogen-peroxide oxidoreductase
   2 Hydrogen peroxide => Oxygen + 2 H2O  (cytosol)
   Genes: K03781

2436. (2S,3S)-3-hydroxy-2-methylbutanoyl-CoA hydro-liase
   (2S,3S)-3-Hydroxy-2-methylbutanoyl-CoA => 2-Methylbut-2-enoyl-CoA + H2O  (cytosol)
   Genes: K01692 or K01782 or K01825 or K07511 or K07514 or K07515

2437. sinapoylcholine sinapohydrolase
   Sinapine + H2O => Sinapate + Choline  (cytosol)

2438. N6-(L-1,3-dicarboxypropyl)-L-lysine:NADP+ oxidoreductase
   N6-(L-1,3-Dicarboxypropyl)-L-lysine + NADP+ + H2O => L-Glutamate + L-2-Aminoadipate 6-semialdehyde + NADPH + H+  (cytosol)
   Genes: K00293 or K24034

2439. aurachin-B,NADH:oxygen oxidoreductase (2',3'-epoxidizing)
   Aurachin B + NADH + H+ + Oxygen => Aurachin B epoxide + NAD+ + H2O  (cytosol)
   Genes: K22801

2440. (2R,3S)-3-isopropylmalate:NAD+ oxidoreductase
   (2R,3S)-3-Isopropylmalate + NAD+ => (2S)-2-Isopropyl-3-oxosuccinate + NADH + H+  (cytosol)
   Genes: K00052 or K21360

2441. L-arogenate:NAD+ oxidoreductase
   L-Arogenate + NAD+ => L-Tyrosine + CO2 + NADH + H+  (cytosol)
   Genes: K00220 or K24018

2442. phenyllactate:NAD+ oxidoreductase
   Phenyllactate + NAD+ => Phenylpyruvate + NADH + H+  (cytosol)
   Genes: K13574 or K18606 or K23109

2443. butanoyl-CoA:NAD+ trans-2-oxidoreductase
   Butanoyl-CoA + NAD+ => Crotonoyl-CoA + NADH + H+  (cytosol)
   Genes: K00209

2444. 4-hydroxy-3-polyprenylbenzoate carboxy-lyase
   2-Polyprenylphenol + CO2 => 4-Hydroxy-3-polyprenylbenzoate  (cytosol)
   Genes: K03182 or K03186

2445. cinnamaldehyde:NADP+ oxidoreductase (CoA-cinnamoylating)
   Cinnamaldehyde + CoA + NADP+ => Cinnamoyl-CoA + NADPH + H+  (cytosol)
   Genes: K09753

2446. (13E)-8alpha-hydroxylabd-13-en-15-yl-diphosphate diphosphate-lyase (sclareol forming);
   Copal-8-ol diphosphate + H2O => Sclareol + Diphosphate  (cytosol)
   Genes: K20519

2447. ultra-long-chain-mono-unsaturated-(3R)-3-hydroxyacyl-[acyl-carrier protein]:NADP+ oxidoreductase
   Ultra-long-chain mono-unsaturated (3R)-3-hydroxyacyl-[acyl-carrier protein] + NADP+ => Ultra-long-chain mono-unsaturated 3-oxo-fatty acyl-[acyl-carrier protein] + NADPH + H+  (cytosol)
   Genes: K11610

2448. very-long-chain-(3R)-3-hydroxyacyl-CoA:NADP+ oxidoreductase
   Very-long-chain (3R)-3-hydroxyacyl-CoA + NADP+ => Very-long-chain 3-oxoacyl-CoA + NADPH + H+  (cytosol)
   Genes: K10251

2449. (R)-3-(4-hydroxyphenyl)lactate:NADP+ 2-oxidoreductase
   (R)-3-(4-Hydroxyphenyl)lactate + NADP+ => 3-(4-Hydroxyphenyl)pyruvate + NADPH + H+  (cytosol)
   Genes: K13574 or K18606

2450. (R)-2,3-dihydroxy-3-methylpentanoate hydro-lyase
   (R)-2,3-Dihydroxy-3-methylpentanoate => (S)-3-Methyl-2-oxopentanoic acid + H2O  (cytosol)
   Genes: K01687

2451. ultra-long-chain-di-unsaturated-(3R)-3-hydroxyacyl-[acyl-carrier protein] hydro-lyase (ultra-long-chain di-unsaturated trans-2-enoyl-[acyl-carrier protein]-forming)
   Ultra-long-chain di-unsaturated (3R)-3-hydroxyacyl-[acyl-carrier protein] => Ultra-long-chain di-unsaturated trans-2-enoyl-[acyl-carrier protein] + H2O  (cytosol)
   Genes: K27072 or K27073 or K27074

2452. 1-deoxy-D-xylulose-5-phosphate isomeroreductase
   2-C-Methyl-D-erythritol 4-phosphate + NADP+ => 1-Deoxy-D-xylulose 5-phosphate + NADPH + H+  (cytosol)
   Genes: K00099

2453. long-chain-(3R)-3-hydroxyacyl-[acyl-carrier protein] hydro-lyase (long-chain trans-2-enoyl-[acyl-carrier protein]-forming)
   Long-chain (3R)-3-hydroxyacyl-[acyl-carrier protein] => Long-chain trans-2-enoyl-[acyl-carrier protein] + H2O  (cytosol)
   Genes: K27071 or K27072 or K27689

2454. siroheme carboxy-lyase
   Siroheme => 12,18-Didecarboxysiroheme + 2 CO2  (cytosol)
   Genes: K22225

2455. R12001
   12,18-Didecarboxysiroheme => Fe-coproporphyrin III  (cytosol)
   Genes: K22226

2456. Fe-coproporphyrin-III ferro-lyase (coproporphyrin-III-forming)
   Fe-coproporphyrin III + 2 H+ => Coproporphyrin III + Fe2+  (cytosol)
   Genes: K01772

2457. Fe-coproporphyrin III:hydrogen peroxide oxidoreductase (decarboxylating)
   Fe-coproporphyrin III + 2 Hydrogen peroxide => Heme + 2 CO2 + 4 H2O  (cytosol)
   Genes: K00435 or K25033

2458. R12697
   12,18-Didecarboxysiroheme => Dihydro-heme d1  (cytosol)

2459. ethanol:NAD+ oxidoreductase
   Ethanol + NAD+ => Acetaldehyde + NADH + H+  (cytosol)
   Genes: K00001 or K00121 or K04022 or K04072 or K13951 or K13952 or K13953 or K13954 or K13980 or K18857 or K28615

2460. rxn04491
   Tetrangomycin => Rabelomycin  (cytosol)
   Genes: K15930

2461. (1'S)-averantin:NADP+ oxidoreductase
   (1'S)-Averantin + NADP+ => Norsolorinic acid + NADPH + H+  (cytosol)
   Genes: K17644

2462. very-long-chain-acyl-[acyl-carrier protein]:NAD+ oxidoreductase
   Very-long-chain acyl-[acyl-carrier protein] + NAD+ => Very-long-chain trans-2-enoyl-[acyl-carrier protein] + NADH + H+  (cytosol)
   Genes: K11611

2463. D-glucose 1-epimerase
   alpha-D-Glucose => beta-D-Glucose  (cytosol)
   Genes: K01785

2464. (R)-tetrahydroberberine:NADP+ oxidoreductase
   (R)-Canadine + 2 NADP+ => Berberine + 2 NADPH + 2 H+  (cytosol)

2465. (S,S)-butane-2,3-diol:NAD+ oxidoreductase
   (S,S)-Butane-2,3-diol + NAD+ => (S)-Acetoin + NADH + H+  (cytosol)
   Genes: K03366 or K18009

2466. isocitrate:NADP+ oxidoreductase
   Isocitrate + NADP+ => Oxalosuccinate + NADPH + H+  (cytosol)
   Genes: K00031

2467. oxalosuccinate carboxy-lyase (2-oxoglutarate-forming)
   Oxalosuccinate => 2-Oxoglutarate + CO2  (cytosol)
   Genes: K00031

2468. lathosterol,ferrocytochrome b5:oxygen oxidoreductase 5,6-dehydrogenating
   Lathosterol + 2 Ferrocytochrome b5 + Oxygen + 2 H+ => 7-Dehydrocholesterol + 2 Ferricytochrome b5 + 2 H2O  (cytosol)
   Genes: K00227

2469. rxn11981
   7-Dehydrocholesterol + hn => Vitamin D3  (cytosol)

2470. precondylocarpine acetate:NADP+ oxidoreductase
   Dihydroprecondylocarpine acetate + NADP+ => Precondylocarpine acetate + NADPH + H+  (cytosol)
   Genes: K27793

2471. ATP:AMP phosphotransferase
   ATP + AMP => 2 ADP  (cytosol)
   Genes: K00939 or K18532 or K18533

2472. (R)-3-(4-hydroxyphenyl)lactate:NAD+ 2-oxidoreductase
   (R)-3-(4-Hydroxyphenyl)lactate + NAD+ => 3-(4-Hydroxyphenyl)pyruvate + NADH + H+  (cytosol)
   Genes: K13574 or K18606 or K23109

2473. ultra-long-chain-di-unsaturated-acyl-[acyl-carrier protein]:NAD+ oxidoreductase
   Ultra-long-chain di-unsaturated acyl-[acyl-carrier protein] + NAD+ => Ultra-long-chain di-unsaturated trans-2-enoyl-[acyl-carrier protein] + NADH + H+  (cytosol)
   Genes: K11611

2474. R13316
   ATP + Pre-putrebactin => AMP + Diphosphate + Putrebactin  (cytosol)
   Genes: K28698

2475. very-long-chain-(3R)-3-hydroxyacyl-[acyl-carrier protein]:NADP+ oxidoreductase
   Very-long-chain (3R)-3-hydroxyacyl-[acyl-carrier protein] + NADP+ => Very-long-chain 3-oxoacyl-[acyl-carrier protein] + NADPH + H+  (cytosol)
   Genes: K11610

2476. CoA:apo-[acyl-carrier-protein] pantetheinephosphotransferase
   CoA + Apo-[acyl-carrier protein] => Adenosine 3',5'-bisphosphate + Acyl-carrier protein  (cytosol)
   Genes: K00997 or K02362 or K06133

2477. peptidyl-glutamate 4-carboxylase (menaquinone-epoxidizing)
   2,3-Epoxymenaquinone + Gla protein + H2O => Menaquinol + Gla protein precursor + CO2 + Oxygen  (cytosol)
   Genes: K10106

2478. acetyl-CoA:oxaloacetate C-acetyltransferase [(pro-S)-carboxymethyl-forming, ADP-phosphorylating]
   ATP + Citrate + CoA => ADP + Orthophosphate + Acetyl-CoA + Oxaloacetate  (cytosol)
   Genes: K01648 or K15230 or K15231

2479. ATP:L-homoserine O-phosphotransferase
   ATP + L-Homoserine => ADP + O-Phospho-L-homoserine  (cytosol)
   Genes: K00872 or K02203 or K02204

2480. O-phospho-L-homoserine phosphate-lyase (adding water;L-threonine-forming)
   O-Phospho-L-homoserine + H2O => L-Threonine + Orthophosphate  (cytosol)
   Genes: K01733

2481. (2S,3S)-3-hydroxy-2-methylbutanoyl-CoA:NAD+ oxidoreductase
   (2S,3S)-3-Hydroxy-2-methylbutanoyl-CoA + NAD+ => 2-Methylacetoacetyl-CoA + NADH + H+  (cytosol)
   Genes: K00022 or K01782 or K01825 or K07514 or K08683

2482. (S)-2-hydroxy-2-methyl-3-oxobutanoate carboxy-lyase
   (S)-2-Acetolactate => (R)-Acetoin + CO2  (cytosol)
   Genes: K01575

2483. R12711
   Bacterioruberin => Monoanhydrobacterioruberin + H2O  (cytosol)
   Genes: K08977

2484. R12712
   Monoanhydrobacterioruberin => Bisanhydrobacterioruberin + H2O  (cytosol)
   Genes: K08977

2485. (+)-neomenthol:NADP+ oxidoreductase
   (+)-Neomenthol + NADP+ => (-)-Menthone + NADPH + H+  (cytosol)
   Genes: K15095

2486. L-valine:NAD+ oxidoreductase(deaminating)
   L-Valine + H2O + NAD+ => 3-Methyl-2-oxobutanoic acid + Ammonia + NADH + H+  (cytosol)
   Genes: K00263 or K00271

2487. cis-3,4-leucopelargonidin:NADP+ 4-oxidoreductase
   cis-3,4-Leucopelargonidin + NADP+ => Dihydrokaempferol + NADPH + H+  (cytosol)
   Genes: K13082

2488. dihydro-4-coumaroyl-CoA:NADP+ 2,3-oxidoreductase
   Dihydro-4-coumaroyl-CoA + NADP+ => p-Coumaroyl-CoA + NADPH + H+  (cytosol)

2489. D-mannose-6-phosphate aldose-ketose-isomerase
   D-Mannose 6-phosphate => D-Fructose 6-phosphate  (cytosol)
   Genes: K01809 or K15916 or K16011 or K28465

2490. agroclavine:NADP+ oxidoreductase
   Agroclavine + NADP+ => 6,8-Dimethyl-6,7,8,9-tetradehydroergoline + NADPH + H+  (cytosol)
   Genes: K21819

2491. L-homoserine:NAD+ oxidoreductase
   L-Homoserine + NAD+ => L-Aspartate 4-semialdehyde + NADH + H+  (cytosol)
   Genes: K00003 or K12524 or K12525

2492. 2,3-bis-(O-phytanyl)-sn-glycerol 1-phosphate:NADP+ oxidoreductase
   2,3-Bis-(O-phytanyl)-sn-glycerol 1-phosphate + 8 NADP+ => 2,3-Bis-(O-geranylgeranyl)-sn-glycerol 1-phosphate + 8 NADPH + 8 H+  (cytosol)
   Genes: K17830

2493. meso-2,3-butanediol:NAD+ oxidoreductase [(S)-acetoin forming]
   meso-2,3-Butanediol + NAD+ => (S)-Acetoin + NADH + H+  (cytosol)
   Genes: K00004

2494. R06664
   Urdamycinone F + 2 dTDP-beta-L-rhodinose + dTDP-D-olivose => Urdamycin F + 3 dTDP  (cytosol)
   Genes: K15937 or K15938 or K15939

2495. dTDP-6-deoxy-alpha-D-allose:NADP+ oxidoreductase
   dTDP-6-deoxy-D-allose + NADP+ => dTDP-4-oxo-6-deoxy-D-allose + NADPH + H+  (cytosol)
   Genes: K13313

2496. (E)-cinnamoyl-CoA:(R)-phenyllactate CoA-transferase
   (E)-Cinnamoyl-CoA + Phenyllactate => trans-Cinnamate + (R)-Phenyllactyl-CoA  (cytosol)
   Genes: K13607

2497. L-isoleucine:NAD+ oxidoreductase(deaminating)
   L-Isoleucine + NAD+ + H2O => (S)-3-Methyl-2-oxopentanoic acid + Ammonia + NADH + H+  (cytosol)
   Genes: K00263

2498. fumagillol:NADP+ 5-oxidoreductase
   Fumagillol + NADP+ => 5-Dehydrofumagillol + NADPH + H+  (cytosol)
   Genes: K22572

2499. (13E)-8alpha-hydroxylabd-13-en-15-yl-diphosphate diphosphate-lyase (cis-abienol forming);
   Copal-8-ol diphosphate => cis-Abienol + Diphosphate  (cytosol)
   Genes: K20517 or K20518

2500. 5-amino-6-(5-phosphoribitylamino)uracil:NADP+ 1'-oxidoreductase
   5-Amino-6-(5'-phospho-D-ribitylamino)uracil + NADP+ => 5-Amino-6-(5'-phosphoribosylamino)uracil + NADPH + H+  (cytosol)
   Genes: K00082 or K11752

2501. dTDP-4-keto-6-deoxyglucose reductase
   dTDP-D-fucose + NADP+ => dTDP-4-oxo-6-deoxy-D-glucose + NADPH + H+  (cytosol)
   Genes: K13306

2502. CTP:2-trans,6-trans-farnesol O-phosphotransferase
   (2E,6E)-Farnesol + CTP => trans,trans-Farnesyl phosphate + CDP  (cytosol)
   Genes: K15892

2503. CTP:farnesyl-phosphate phosphotransferase
   trans,trans-Farnesyl phosphate + CTP => trans,trans-Farnesyl diphosphate + CDP  (cytosol)

2504. rxn03938
   ATP + NAD+ => 3'-Keto-3'-deoxy-ATP + NADH + H+  (cytosol)
   Genes: K12628

2505. rxn06949
   3'-Keto-3'-deoxy-ATP => 3'-Keto-3'-deoxy-AMP + Diphosphate  (cytosol)
   Genes: K12629

2506. rxn03940
   3'-Keto-3'-deoxy-AMP => 3'-Amino-3'-deoxy-AMP  (cytosol)
   Genes: K12630

2507. very-long-chain-(3R)-3-hydroxyacyl-[acyl-carrier protein] hydro-lyase (very-long-chain trans-2-enoyl-[acyl-carrier protein]-forming)
   Very-long-chain (3R)-3-hydroxyacyl-[acyl-carrier protein] => Very-long-chain trans-2-enoyl-[acyl-carrier protein] + H2O  (cytosol)
   Genes: K27071 or K27072 or K27689

2508. long-chain-(3R)-3-hydroxyacyl-[acyl-carrier protein]:NADP+ oxidoreductase
   Long-chain (3R)-3-hydroxyacyl-[acyl-carrier protein] + NADP+ => Long-chain 3-oxoacyl-[acyl-carrier protein] + NADPH + H+  (cytosol)
   Genes: K11610

2509. bilirubin:NADP+ oxidoreductase
   Bilirubin + NADP+ => Biliverdin + NADPH + H+  (cytosol)
   Genes: K00214 or K05901

2510. salutaridinol:NADP+ 7-oxidoreductase
   Salutaridinol + NADP+ => Salutaridine + NADPH + H+  (cytosol)
   Genes: K13392

2511. (S)-2-acetolactate methylmutase
   (S)-2-Acetolactate => 3-Hydroxy-3-methyl-2-oxobutanoic acid  (cytosol)
   Genes: K00053

2512. 17-O-acetylnorajmaline:NADP+ oxidoreductase
   17-O-Acetylnorajmaline + NADP+ => 1,2-Dihydrovomilenine + NADPH + H+  (cytosol)
   Genes: K27778

2513. (2R)-1,2-dihydrovomilenine:NADP+ oxidoreductase
   1,2-Dihydrovomilenine + NADP+ => Vomilenine + NADPH + H+  (cytosol)
   Genes: K27777

2514. tetracycline:coenzyme-F420 oxidoreductase
   Tetracycline + Coenzyme F420 => 5a,11a-Dehydrotetracycline + Reduced coenzyme F420  (cytosol)
   Genes: K21301

2515. rxn07692
   (+)-7-Isojasmonic acid CoA + H2O => CoA + (+)-7-Isojasmonic acid  (cytosol)

2516. aldehyde decarbonylase
   Long-chain aldehyde => Alkane + CO  (cytosol)
   Genes: K15404

2517. R09467
   Alkane => Secondary alcohol  (cytosol)
   Genes: K15405

2518. R09468
   Secondary alcohol => Ketone  (cytosol)
   Genes: K15405

2519. R09469
   Ketone => Diketone  (cytosol)

2520. 17-O-acetylnorajmaline O-acetylhydrolase
   17-O-Acetylnorajmaline + H2O => Norajmaline + Acetate  (cytosol)
   Genes: K21026

2521. S-adenosyl-L-methionine:norajmaline N-methyltransferase
   Norajmaline + S-Adenosyl-L-methionine => Ajmaline + S-Adenosyl-L-homocysteine  (cytosol)
   Genes: K27779

2522. N1-[(S)-2-aminobutanoate]agmatine:NADP+ oxidoreductase (agmatine-forming)
   N1-[(S)-3-amino-3-carboxypropyl]agmatine + NADP+ + H2O => Agmatine + L-Aspartate 4-semialdehyde + NADPH + H+  (cytosol)
   Genes: K27502

2523. dTDP-6-deoxy-alpha-D-allose:NAD+ oxidoreductase
   dTDP-6-deoxy-D-allose + NAD+ => dTDP-4-oxo-6-deoxy-D-allose + NADH + H+  (cytosol)
   Genes: K13313

2524. rxn07688
   3-Hydroxy-OPC4-CoA + NAD+ => 3-Oxo-OPC4-CoA + NADH + H+  (cytosol)
   Genes: K10527

2525. acetyl-CoA:glyoxylate C-acetyltransferase (thioester-hydrolysing, carboxymethyl-forming);
   (S)-Malate + CoA => Acetyl-CoA + H2O + Glyoxylate  (cytosol)
   Genes: K01638

2526. dTDP-6-deoxy-beta-L-talose:NAD+ 4-oxidoreductase
   dTDP-6-deoxy-beta-L-talose + NAD+ => dTDP-4-dehydro-beta-L-rhamnose + NADH + H+  (cytosol)
   Genes: K19180 or K19652

2527. rhazimol:NADP+ oxidoreductase (rhazimol-forming)
   Rhazimol + NADP+ => Rhazimal + NADPH + H+  (cytosol)
   Genes: K27860

2528. long-chain-aldehyde:NADP+ oxidoreductase (acyl-CoA-forming)
   Long-chain aldehyde + CoA + NADP+ => Long-chain acyl-CoA + NADPH + H+  (cytosol)
   Genes: K28140

2529. long-chain acyl-CoA:long-chain-alcohol O-acyltransferase
   Long-chain acyl-CoA + Long-chain alcohol => CoA + Wax ester  (cytosol)
   Genes: K00635 or K15406 or K28799

2530. R09474
   Long-chain acyl-CoA => Wax ester  (cytosol)
   Genes: K15406 or K27538

2531. long-chain fatty-acyl-CoA hydrolase
   Long-chain acyl-CoA + H2O => Long-chain fatty acid + CoA  (cytosol)
   Genes: K01068 or K16339 or K17360 or K22554 or K28199

2532. NADH:long-chain acyl-CoA reductase
   Long-chain acyl-CoA + 2 NADH + 2 H+ => Long-chain alcohol + 2 NAD+ + CoA  (cytosol)
   Genes: K28384

2533. long-chain acyl-CoA:NADPH reductase
   Long-chain acyl-CoA + 2 NADPH + 2 H+ => Long-chain alcohol + 2 NADP+ + CoA  (cytosol)
   Genes: K13356 or K28138 or K28139

2534. homoisocitrate hydro-lyase
   Homoisocitrate => (Z)-But-1-ene-1,2,4-tricarboxylate + H2O  (cytosol)
   Genes: K01705 or K16792 or K16793

2535. (1R,2S)-1-hydroxybutane-1,2,4-tricarboxylate:NAD+ oxidoreductase (decarboxylating);
   Homoisocitrate + NAD+ => 2-Oxoadipate + CO2 + NADH + H+  (cytosol)
   Genes: K05824 or K10978 or K17753

2536. 3-(4-hydroxyphenyl)lactate hydro-lyase (4-coumarate-forming)
   (R)-3-(4-Hydroxyphenyl)lactate => 4-Coumarate + H2O  (cytosol)

2537. ATP phosphohydrolase
   ATP + H2O => ADP + Orthophosphate  (cytosol)
   Genes: K01509 or K01510 or K06928 or K14641 or K14642

2538. delta-tocotrienol lyase (decyclizing)
   delta-Tocotrienol => 6-Geranylgeranyl-2-methylbenzene-1,4-diol  (cytosol)
   Genes: K09834

2539. chanoclavine-I aldehyde:NAD+ oxidoreductase
   Dihydrochanoclavine-I aldehyde + NADP+ => Chanoclavine-I aldehyde + NADPH + H+  (cytosol)
   Genes: K19182

2540. ethanol:NADP+ oxidoreductase
   Ethanol + NADP+ => Acetaldehyde + NADPH + H+  (cytosol)
   Genes: K00002 or K12957 or K13979

2541. (9S,13S)-10,11-dihydro-12-oxo-15-phytoenoate:NADP+ 4-oxidoreductasee
   (9S,13S,15Z)-12-Oxo-10,11-dihydrophyto-15-enoate + NADP+ => (9S,13S,15Z)-12-Oxophyto-10,15-dienoate + NADPH + H+  (cytosol)
   Genes: K05894

2542. N6-acetyl-LL-2,6-diaminoheptanedioate amidohydrolase
   N6-Acetyl-LL-2,6-diaminoheptanedioate + H2O => Acetate + LL-2,6-Diaminoheptanedioate  (cytosol)
   Genes: K05823

2543. LL-2,6-diaminoheptanedioate 2-epimerase
   LL-2,6-Diaminoheptanedioate => meso-2,6-Diaminoheptanedioate  (cytosol)
   Genes: K01778

2544. meso-2,6-diaminoheptanedioate carboxy-lyase (L-lysine-forming)
   meso-2,6-Diaminoheptanedioate => L-Lysine + CO2  (cytosol)
   Genes: K01586 or K12526